One subsystem of SRR9220139.asm1 (Gibbons-Lab/2021_microbiome_course_data), a genome-scale metabolic model of an organism or community that the file does not name: 8 reactions and 16 genes.
The model file names no subsystems; reactions are grouped by the subsystem or pathway that their identifiers have in BiGG, VMH, KEGG or MetaCyc, so a group may be only a fragment of its pathway.

1. Aminoacetone:oxygen oxidoreductase(deaminating)(flavin-containing), EC 1.4.3.21, 1.4.3.4, 1.4.3.6
   Aminoacetone + H2O + O2 → Hydrogen peroxide + Methylglyoxal + Ammonium  (cytosol)

2. Aldose reductase (methylglyoxal), EC 1.1.1.-
   H+ + Methylglyoxal + NADPH → Acetol cytosol + NADP+  (cytosol)
   Genes: k141_113_15 or k141_113_24 or k141_118_89 or k141_167_12 or k141_174_54 or k141_18_1 or k141_233_78 or k141_261_91 or k141_262_39

3. Glyoxalase III, EC 4.2.1.130
   H2O + Methylglyoxal → H+ + D-Lactate  (cytosol)
   Genes: k141_117_9

4. D-Lactaldehyde:NAD+ 1-oxidoreductase, EC 1.1.1.78, 1.1.1.79
   H+ + Methylglyoxal + NADH → D-Lactaldehyde + NAD+  (cytosol)
   Genes: k141_113_24 or k141_262_39 or k141_76_51

5. Lacaldehyde reductase (R-propane-1,2-diol forming), EC 1.1.1.77
   H+ + D-Lactaldehyde + NADH ⇌ (R)-Propane-1,2-diol + NAD+  (cytosol)
   Genes: k141_113_24 or k141_262_77

6. Lactoylglutathione lyase, EC 4.4.1.5
   Reduced glutathione + Methylglyoxal → (R)-S-Lactoylglutathione  (cytosol)
   Genes: k141_117_9 or k141_159_2 or k141_233_44

7. Hydroxyacylglutathione hydrolase, EC 3.1.2.6
   H2O + (R)-S-Lactoylglutathione → Reduced glutathione + H+ + D-Lactate  (cytosol)
   Genes: k141_117_9 or k141_261_86

8. Methylglyoxal synthase, EC 4.2.3.3
   Dihydroxyacetone phosphate → Methylglyoxal + Phosphate  (cytosol)
   Genes: k141_226_163 (can also be spontaneous)

Genes: k141_113_15, k141_113_24, k141_118_89, k141_167_12, k141_174_54, k141_18_1, k141_233_78, k141_261_91, k141_262_39, k141_117_9, k141_261_86, k141_76_51, k141_262_77, k141_159_2, k141_233_44, k141_226_163

Subsystem: Methylglyoxal Metabolism